2702.153 (emmamglass/bacterialvaginosis_interactions): Galactose metabolism
Organism: Gardnerella vaginalis
5 reactions and 10 genes.
The model file names no subsystems; reactions are grouped by the subsystem or pathway that their identifiers have in BiGG, VMH, KEGG or MetaCyc, so a group may be only a fragment of its pathway.
Identifiers like lrs:PX52LOC_03356 are KEGG genes, often of other species, which seem to stand in for this genome's matching genes.

1. Lactose galactohydrolase (rxn35560_c), EC 3.2.1.108
   beta-Lactose + H2O <=> beta D-Galactose + ALPHA-D-GLUCOSE  (cytosol)
   Genes: lrs:PX52LOC_03356 or bbp:BBPR_0482 or stv:V470_03170

2. Sucrose Alpha-Glucohydrolase (rxn33488_c), EC 3.2.1.10, 3.2.1.20, 3.2.1.26
   Sucrose + H2O <=> D-Fructose + ALPHA-D-GLUCOSE  (cytosol)
   Genes: falb:HYN59_12215 or gva:HMPREF0424_1332

3. UDPglucose:alpha-D-galactose-1-phosphate uridylyltransferase (rxn00701_c), EC 2.7.7.12
   UDP-glucose + D-Galactose 1-phosphate <=> UDP-galactose + Glucose-1-phosphate  (cytosol)
   Genes: blo:BL1643 or gvh:HMPREF9231_0356

4. UDP-D-galactopyranose furanomutase (rxn00358_c), EC 5.4.99.9
   UDP-galactose <=> UDP-D-galacto-1,4-furanose  (cytosol)
   Genes: gva:HMPREF0424_1179 or agv:OJF2_40660

5. 4-epimerase (rxn38829_c), EC 5.1.3.2
   UDP-glucose <=> UDP-galactose  (cytosol)
   Genes: gvg:HMPREF0421_21174

Genes: lrs:PX52LOC_03356, bbp:BBPR_0482, stv:V470_03170, blo:BL1643, gvh:HMPREF9231_0356, gva:HMPREF0424_1179, agv:OJF2_40660, gvg:HMPREF0421_21174, falb:HYN59_12215, gva:HMPREF0424_1332